Cardiolipin Biosynthesis CL(15:0/23:0/a-25:0/a-25:0) (SMP0662815)

Organism: Rattus norvegicus
Category: Metabolite Pathway / Metabolic
Propagated by homology from SMP0222301

Description:
Cardiolipin (CL) is an important component of the inner mitochondrial membrane where it constitutes about 20% of the total lipid composition. It is essential for the optimal function of numerous enzymes that are involved in mitochondrial energy metabolism (Wikipedia). Cardiolipin biosynthesis occurs mainly in the mitochondria, but there also exists an alternative synthesis route for CDP-diacylglycerol that takes place in the endoplasmic reticulum. This second route may supplement this pathway. All membrane-localized enzymes are coloured dark green in the image. First, dihydroxyacetone phosphate (or glycerone phosphate) from glycolysis is used by the cytosolic enzyme glycerol-3-phosphate dehydrogenase [NAD(+)] to synthesize sn-glycerol 3-phosphate. Second, the mitochondrial outer membrane enzyme glycerol-3-phosphate acyltransferase esterifies an acyl-group to the sn-1 position of sn-glycerol 3-phosphate to form 1-acyl-sn-glycerol 3-phosphate (lysophosphatidic acid or LPA). Third, the enzyme 1-acyl-sn-glycerol-3-phosphate acyltransferase converts LPA into phosphatidic acid (PA or 1,2-diacyl-sn-glycerol 3-phosphate) by esterifying an acyl-group to the sn-2 position of the glycerol backbone. PA is then transferred to the inner mitochondrial membrane to continue cardiolipin synthesis. Fourth, magnesium-dependent phosphatidate cytidylyltransferase catalyzes the conversion of PA into CDP-diacylglycerol. Fifth, CDP-diacylglycerol--glycerol-3-phosphate 3-phosphatidyltransferase synthesizes phosphatidylglycerophosphate (PGP). Sixth, phosphatidylglycerophosphatase and protein-tyrosine phosphatase dephosphorylates PGP to form phosphatidylglycerol (PG). Last, cardiolipin synthase catalyzes the synthesis of cardiolipin by transferring a phosphatidyl group from a second CDP-diacylglycerol to PG. It requires a divalent metal cation cofactor.

References:
PMID 15057822, PMID 22673903, PMID 15489334, PMID 15632090